Oxford Tomato Core Model (corihart/Thesis_code): valine biosynthesis
Organism: an organism or community that the file does not name
10 reactions.

1. BRANCHED-CHAINAMINOTRANSFERVAL-RXN:Branched-chain amino acid aminotransferase, EC 2.6.1.42
   VAL + 2-KETOGLUTARATE ⇌ 2-KETO-ISOVALERATE + GLT  (m_00)

2. BRANCHED-CHAINAMINOTRANSFERVAL-RXN:Branched-chain amino acid aminotransferase, EC 2.6.1.42
   2-KETOGLUTARATE + VAL ⇌ 2-KETO-ISOVALERATE + GLT  (p_00)

3. ACETOLACTSYN-RXN:Acetolactate synthase, EC 2.2.1.6
   2 PYRUVATE + PROTON → 2-ACETO-LACTATE + CARBON-DIOXIDE  (p_00)

4. ACETOLACTREDUCTOISOM-RXN:Ketol-acid reductoisomerase, EC 1.1.1.86
   PROTON + NADPH + 2-ACETO-LACTATE → DIOH_ISOVALERATE + NADP  (p_00)

5. DIHYDROXYISOVALDEHYDRAT-RXN:Dihydroxy-acid dehydratase, EC 4.2.1.9
   DIOH_ISOVALERATE → WATER + 2-KETO-ISOVALERATE  (p_00)

6. BRANCHED-CHAINAMINOTRANSFERVAL-RXN:Branched-chain amino acid aminotransferase, EC 2.6.1.42
   VAL + 2-KETOGLUTARATE ⇌ 2-KETO-ISOVALERATE + GLT  (m_12)

7. BRANCHED-CHAINAMINOTRANSFERVAL-RXN:Branched-chain amino acid aminotransferase, EC 2.6.1.42
   VAL + 2-KETOGLUTARATE ⇌ 2-KETO-ISOVALERATE + GLT  (p_12)

8. ACETOLACTSYN-RXN:Acetolactate synthase, EC 2.2.1.6
   2 PYRUVATE + PROTON → 2-ACETO-LACTATE + CARBON-DIOXIDE  (p_12)

9. ACETOLACTREDUCTOISOM-RXN:Ketol-acid reductoisomerase, EC 1.1.1.86
   2-ACETO-LACTATE + PROTON + NADPH → DIOH_ISOVALERATE + NADP  (p_12)

10. DIHYDROXYISOVALDEHYDRAT-RXN:Dihydroxy-acid dehydratase, EC 4.2.1.9
   DIOH_ISOVALERATE → WATER + 2-KETO-ISOVALERATE  (p_12)